O-glycan degradation in Escherichia coli KTE13
Subsystem of AGORA2 Escherichia coli KTE13, a genome-scale metabolic model of Escherichia coli KTE13, version 2.01. It holds 5 reactions and 3 genes.

1. GD1b synthase (GD1BS)
   CMP-N-acetyl-beta-neuraminate(2-) + ganglioside GM1 <-> CMP + GD1b + H+  (cytosol)
   Genes: WAY_RS21325 or WP_000347235.1

2. GD2 synthase (GD2S)
   N-Acetyl-D-galactosaminyl-1,4-beta-N-acetylneuraminyl-2,3-alpha-D- galactosyl-1,4-beta-D-glucosylceramide + CMP-N-acetyl-beta-neuraminate(2-) <-> CMP + GD2 + H+  (cytosol)
   Genes: WP_000347235.1 or WAY_RS21325

3. GQ1 synthase (GQ1S)
   CMP-N-acetyl-beta-neuraminate(2-) + GT1a <-> CMP + GQ1 + H+  (cytosol)
   Genes: WP_000347235.1 or WAY_RS21325

4. GT1b synthase (GT1BS)
   CMP-N-acetyl-beta-neuraminate(2-) + N-acetylneuraminosyl-D-galactosyl-N-acetyl-D-galactosaminyl-(N-acetylneuraminosyl)-D-galactosyl-D-glucosylceramide dianion <-> CMP + GT1b + H+  (cytosol)
   Genes: WAY_RS21325 or WP_000347235.1

5. Sialidase, Cytosol (Neu2) (NEU23)
   GT1b + H2O -> N-acetylneuraminate + GD1b  (cytosol)
   Genes: WP_000871504.1